Transport, Inner Membrane in an organism or community that the file does not name (part 1 of 2)
Subsystem of iECDH1ME8569_1439 (pascalaldo/bigg_models_data), a genome-scale metabolic model of an organism or community that the file does not name. It holds 331 reactions and 253 genes.
The model file names no subsystems; reactions are grouped by the subsystem or pathway that their identifiers have in BiGG, VMH, KEGG or MetaCyc, so a group may be only a fragment of its pathway.

- 1,2-Diacyl-sn-glycerol (didodecanoyl, n-C12:0) [periplasm] => 1,2-Diacyl-sn-glycerol (didodecanoyl, n-C12:0) [cytosol]. 1,2 diacylglycerol transport via flipping (periplasm to cytoplasm, n-C12:0), no gene assigned.
- 1,2-Diacyl-sn-glycerol (ditetradecanoyl, n-C14:0) [periplasm] => 1,2-Diacyl-sn-glycerol (ditetradecanoyl, n-C14:0) [cytosol]. 1,2 diacylglycerol transport via flipping (periplasm to cytoplasm, n-C14:0), no gene assigned.
- 1,2-Diacyl-sn-glycerol (ditetradec-7-enoyl, n-C14:1) [periplasm] => 1,2-Diacyl-sn-glycerol (ditetradec-7-enoyl, n-C14:1) [cytosol]. 1,2 diacylglycerol transport via flipping (periplasm to cytoplasm, n-C14:1), no gene assigned.
- 1,2-Diacyl-sn-glycerol (dihexadecanoyl, n-C16:0) [periplasm] => 1,2-Diacyl-sn-glycerol (dihexadecanoyl, n-C16:0) [cytosol]. 1,2 diacylglycerol transport via flipping (periplasm to cytoplasm, n-C16:0), no gene assigned.
- 1,2-Diacyl-sn-glycerol (dihexadec-9-enoyl, n-C16:1) [periplasm] => 1,2-Diacyl-sn-glycerol (dihexadec-9-enoyl, n-C16:1) [cytosol]. 1,2 diacylglycerol transport via flipping (periplasm to cytoplasm, n-C16:1), no gene assigned.
- 1,2-Diacyl-sn-glycerol (dioctadecanoyl, n-C18:0) [periplasm] => 1,2-Diacyl-sn-glycerol (dioctadecanoyl, n-C18:0) [cytosol]. 1,2 diacylglycerol transport via flipping (periplasm to cytoplasm, n-C18:0), no gene assigned.
- 1,2-Diacyl-sn-glycerol (dioctadec-11-enoyl, n-C18:1) [periplasm] => 1,2-Diacyl-sn-glycerol (dioctadec-11-enoyl, n-C18:1) [cytosol]. 1,2 diacylglycerol transport via flipping (periplasm to cytoplasm, n-C18:1), no gene assigned.
- (R)-Propane-1,2-diol [periplasm] <=> (R)-Propane-1,2-diol [cytosol]. (R)-Propane-1,2-diol facilitated transport (periplasm), no gene assigned.
- (S)-Propane-1,2-diol [periplasm] <=> (S)-Propane-1,2-diol [cytosol]. (S)-Propane-1,2-diol facilitated transport (periplasm), no gene assigned.
- 1,4-alpha-D-glucan [periplasm] + ATP [cytosol] + H2O [cytosol] => 1,4-alpha-D-glucan [cytosol] + ADP [cytosol] + H+ [cytosol] + Phosphate [cytosol]. 1,4-alpha-D-glucan transport via ABC system (periplasm), encoded by ECDH1ME8569_3890 and ECDH1ME8569_3889 and ECDH1ME8569_3888 and ECDH1ME8569_3891.
- 2,3-diaminopropionate [periplasm] + H+ [periplasm] => 2,3-diaminopropionate [cytosol] + H+ [cytosol]. 2,3-diaminopropionate transport in via proton symport, no gene assigned.
- 2-dodecanoyl-sn-glycerol 3-phosphate [periplasm] => 2-dodecanoyl-sn-glycerol 3-phosphate [cytosol]. 2-Acyl-sn-glycero-3-phosphatidate (n-C12:0) transporter via facilitated diffusion (periplasm), encoded by ECDH1ME8569_2742.
- 2-tetradecanoyl-sn-glycerol 3-phosphate [periplasm] => 2-tetradecanoyl-sn-glycerol 3-phosphate [cytosol]. 2-Acyl-sn-glycero-3-phosphatidate (n-C14:0) transporter via facilitated diffusion (periplasm), encoded by ECDH1ME8569_2742.
- 2-tetradec-7-enoyl-sn-glycerol 3-phosphate [periplasm] => 2-tetradec-7-enoyl-sn-glycerol 3-phosphate [cytosol]. 2-Acyl-sn-glycero-3-phosphatidate (n-C14:1) transporter via facilitated diffusion (periplasm), encoded by ECDH1ME8569_2742.
- 2-hexadecanoyl-sn-glycerol 3-phosphate [periplasm] => 2-hexadecanoyl-sn-glycerol 3-phosphate [cytosol]. 2-Acyl-sn-glycero-3-phosphatidate (n-C16:0) transporter via facilitated diffusion (periplasm), encoded by ECDH1ME8569_2742.
- 2-hexadec-9-enoyl-sn-glycerol 3-phosphate [periplasm] => 2-hexadec-9-enoyl-sn-glycerol 3-phosphate [cytosol]. 2-Acyl-sn-glycero-3-phosphatidate (n-C16:1) transporter via facilitated diffusion (periplasm), encoded by ECDH1ME8569_2742.
- 2-octadecanoyl-sn-glycerol 3-phosphate [periplasm] => 2-octadecanoyl-sn-glycerol 3-phosphate [cytosol]. 2-Acyl-sn-glycero-3-phosphatidate (n-C18:0) transporter via facilitated diffusion (periplasm), encoded by ECDH1ME8569_2742.
- 2-octadec-11-enoyl-sn-glycerol 3-phosphate [periplasm] => 2-octadec-11-enoyl-sn-glycerol 3-phosphate [cytosol]. 2-Acyl-sn-glycero-3-phosphatidate (n-C18:1) transporter via facilitated diffusion (periplasm), encoded by ECDH1ME8569_2742.
- 2-Acyl-sn-glycero-3-phosphoethanolamine (n-C12:0) [periplasm] => 2-Acyl-sn-glycero-3-phosphoethanolamine (n-C12:0) [cytosol]. 2-Acyl-sn-glycero-3-phosphoethanolamine (n-C12:0) transporter via facilitated diffusion (periplasm), encoded by ECDH1ME8569_2742.
- 2-Acyl-sn-glycero-3-phosphoethanolamine (n-C14:0) [periplasm] => 2-Acyl-sn-glycero-3-phosphoethanolamine (n-C14:0) [cytosol]. 2-Acyl-sn-glycero-3-phosphoethanolamine (n-C14:0) transporter via facilitated diffusion (periplasm), encoded by ECDH1ME8569_2742.
- 2-Acyl-sn-glycero-3-phosphoethanolamine (n-C14:1) [periplasm] => 2-Acyl-sn-glycero-3-phosphoethanolamine (n-C14:1) [cytosol]. 2-Acyl-sn-glycero-3-phosphoethanolamine (n-C14:1) transporter via facilitated diffusion (periplasm), encoded by ECDH1ME8569_2742.
- 2-Acyl-sn-glycero-3-phosphoethanolamine (n-C16:0) [periplasm] => 2-Acyl-sn-glycero-3-phosphoethanolamine (n-C16:0) [cytosol]. 2-Acyl-sn-glycero-3-phosphoethanolamine (n-C16:0) transporter via facilitated diffusion (periplasm), encoded by ECDH1ME8569_2742.
- 2-Acyl-sn-glycero-3-phosphoethanolamine (n-C16:1) [periplasm] => 2-Acyl-sn-glycero-3-phosphoethanolamine (n-C16:1) [cytosol]. 2-Acyl-sn-glycero-3-phosphoethanolamine (n-C16:1) transporter via facilitated diffusion (periplasm), encoded by ECDH1ME8569_2742.
- 2-Acyl-sn-glycero-3-phosphoethanolamine (n-C18:0) [periplasm] => 2-Acyl-sn-glycero-3-phosphoethanolamine (n-C18:0) [cytosol]. 2-Acyl-sn-glycero-3-phosphoethanolamine (n-C18:0) transporter via facilitated diffusion (periplasm), encoded by ECDH1ME8569_2742.
- 2-Acyl-sn-glycero-3-phosphoethanolamine (n-C18:1) [periplasm] => 2-Acyl-sn-glycero-3-phosphoethanolamine (n-C18:1) [cytosol]. 2-Acyl-sn-glycero-3-phosphoethanolamine (n-C18:1) transporter via facilitated diffusion (periplasm), encoded by ECDH1ME8569_2742.
- 2-Acyl-sn-glycero-3-phosphoglycerol (n-C12:0) [periplasm] => 2-Acyl-sn-glycero-3-phosphoglycerol (n-C12:0) [cytosol]. 2-Acyl-sn-glycero-3-phosphoglycerol (n-C12:0) transporter via facilitated diffusion (periplasm), encoded by ECDH1ME8569_2742.
- 2-Acyl-sn-glycero-3-phosphoglycerol (n-C14:0) [periplasm] => 2-Acyl-sn-glycero-3-phosphoglycerol (n-C14:0) [cytosol]. 2-Acyl-sn-glycero-3-phosphoglycerol (n-C14:0) transporter via facilitated diffusion (periplasm), encoded by ECDH1ME8569_2742.
- 2-Acyl-sn-glycero-3-phosphoglycerol (n-C14:1) [periplasm] => 2-Acyl-sn-glycero-3-phosphoglycerol (n-C14:1) [cytosol]. 2-Acyl-sn-glycero-3-phosphoglycerol (n-C14:1) transporter via facilitated diffusion (periplasm), encoded by ECDH1ME8569_2742.
- 2-Acyl-sn-glycero-3-phosphoglycerol (n-C16:0) [periplasm] => 2-Acyl-sn-glycero-3-phosphoglycerol (n-C16:0) [cytosol]. 2-Acyl-sn-glycero-3-phosphoglycerol (n-C16:0) transporter via facilitated diffusion (periplasm), encoded by ECDH1ME8569_2742.
- 2-Acyl-sn-glycero-3-phosphoglycerol (n-C16:1) [periplasm] => 2-Acyl-sn-glycero-3-phosphoglycerol (n-C16:1) [cytosol]. 2-Acyl-sn-glycero-3-phosphoglycerol (n-C16:1) transporter via facilitated diffusion (periplasm), encoded by ECDH1ME8569_2742.
- 2-Acyl-sn-glycero-3-phosphoglycerol (n-C18:0) [periplasm] => 2-Acyl-sn-glycero-3-phosphoglycerol (n-C18:0) [cytosol]. 2-Acyl-sn-glycero-3-phosphoglycerol (n-C18:0) transporter via facilitated diffusion (periplasm), encoded by ECDH1ME8569_2742.
- 2-Acyl-sn-glycero-3-phosphoglycerol (n-C18:1) [periplasm] => 2-Acyl-sn-glycero-3-phosphoglycerol (n-C18:1) [cytosol]. 2-Acyl-sn-glycero-3-phosphoglycerol (n-C18:1) transporter via facilitated diffusion (periplasm), encoded by ECDH1ME8569_2742.
- 3-Hydroxypropanoate [cytosol] + H+ [cytosol] => 3-Hydroxypropanoate [periplasm] + H+ [periplasm]. 3-hydroxypropionate transport via proton symport (periplasm), no gene assigned.
- 5-Dehydro-D-gluconate [periplasm] + H+ [periplasm] <=> 5-Dehydro-D-gluconate [cytosol] + H+ [cytosol]. 5-Dehydro-D-gluconate transport via proton symport, reversible (periplasm), encoded by ECDH1ME8569_4119.
- 5-Methylthio-D-ribose [cytosol] + H+ [cytosol] => 5-Methylthio-D-ribose [periplasm] + H+ [periplasm]. 5-Methylthio-D-ribose transport via proton symport (periplasm), no gene assigned.
- Acetoacetate [periplasm] + H+ [periplasm] <=> Acetoacetate [cytosol] + H+ [cytosol]. acetoacetate transport via proton symport  (periplasm), encoded by ECDH1ME8569_2158.
- Acetaldehyde [periplasm] <=> Acetaldehyde [cytosol]. acetaldehyde reversible transport (periplasm), spontaneous (no gene).
- N-Acetyl-D-glucosamine [periplasm] + Phosphoenolpyruvate [cytosol] => N-Acetyl-D-glucosamine 6-phosphate [cytosol] + Pyruvate [cytosol]. N-Acetyl-D-glucosamine transport via PEP:Pyr PTS  (periplasm), encoded by (ECDH1ME8569_2351 and ECDH1ME8569_1036 and ECDH1ME8569_2349 and ECDH1ME8569_2350) or (ECDH1ME8569_0637 and ECDH1ME8569_2349 and ECDH1ME8569_2350).
- H+ [periplasm] + Pyruvate [periplasm] <=> H+ [cytosol] + Pyruvate [cytosol]. pyruvate reversible transport via proton symport (periplasm), no gene assigned.
- N-Acetyl-D-mannosamine [periplasm] + Phosphoenolpyruvate [cytosol] => N-Acetyl-D-mannosamine 6-phosphate [cytosol] + Pyruvate [cytosol]. N-acetyl-D-mannosamine transport via PTS  (periplasm), encoded by ECDH1ME8569_1762 and ECDH1ME8569_1763 and ECDH1ME8569_1764 and ECDH1ME8569_2349 and ECDH1ME8569_2350.
- N-Acetylmuramate [periplasm] + Phosphoenolpyruvate [cytosol] => N-acetylmuramate 6-phosphate [cytosol] + Pyruvate [cytosol]. N-acetylmuramate transport via PEP:Pyr PTS (periplasm), encoded by ECDH1ME8569_2351 and ECDH1ME8569_2363 and ECDH1ME8569_2349 and ECDH1ME8569_2350.
- N-Acetylneuraminate [periplasm] + H+ [periplasm] => N-Acetylneuraminate [cytosol] + H+ [cytosol]. N-acetylneuraminate proton symport (periplasm), encoded by ECDH1ME8569_3112.
- O-Acetyl-L-serine [cytosol] => O-Acetyl-L-serine [periplasm]. O-Acetyl-L-serine export via facilitated transport, encoded by ECDH1ME8569_2505 or ECDH1ME8569_1476.
- Acetate [periplasm] + H+ [periplasm] <=> Acetate [cytosol] + H+ [cytosol]. acetate reversible transport via proton symport (periplasm), no gene assigned.
- Acetate [periplasm] + Sodium [periplasm] => Acetate [cytosol] + Sodium [cytosol]. Na+/Acetate symport (periplasm), encoded by ECDH1ME8569_3925.
- Adenine [periplasm] + H+ [periplasm] <=> Adenine [cytosol] + H+ [cytosol]. adenine transport via proton symport (reversible) (periplasm), encoded by ECDH1ME8569_3539 or ECDH1ME8569_3549.
- Adenosine [periplasm] + H+ [periplasm] => Adenosine [cytosol] + H+ [cytosol]. adenosine transport in via proton symport (periplasm), encoded by ECDH1ME8569_2864 or ECDH1ME8569_2331.
- Adenosylcobalamin [periplasm] + ATP [cytosol] + H2O [cytosol] => Adenosylcobalamin [cytosol] + ADP [cytosol] + H+ [cytosol] + Phosphate [cytosol]. Adenosylcobalamin transport via ABC system (periplasm), encoded by ECDH1ME8569_1655 and ECDH1ME8569_1653 and ECDH1ME8569_0152.
- 2-Oxoglutarate [periplasm] + H+ [periplasm] <=> 2-Oxoglutarate [cytosol] + H+ [cytosol]. 2-oxoglutarate reversible transport via symport (periplasm), encoded by ECDH1ME8569_2514.
- D-Alanyl-D-alanine [periplasm] + ATP [cytosol] + H2O [cytosol] => ADP [cytosol] + D-Alanyl-D-alanine [cytosol] + H+ [cytosol] + Phosphate [cytosol]. D-alanyl-D-alanine (DalaDala) transport via ABC system (periplasm), encoded by (ECDH1ME8569_1430 and ECDH1ME8569_1429 and ECDH1ME8569_1428 and ECDH1ME8569_1427 and ECDH1ME8569_1426) or (ECDH1ME8569_3424 and ECDH1ME8569_3423 and ECDH1ME8569_3422 and ECDH1ME8569_3421 and ECDH1ME8569_3420).
- L-Alanine [periplasm] + ATP [cytosol] + H2O [cytosol] => ADP [cytosol] + L-Alanine [cytosol] + H+ [cytosol] + Phosphate [cytosol]. L-alanine transport via ABC system (periplasm), encoded by ECDH1ME8569_3331 and ECDH1ME8569_3332 and ECDH1ME8569_3334 and ECDH1ME8569_3337 and ECDH1ME8569_3333.
- L-Alanine [periplasm] + H+ [periplasm] => L-Alanine [cytosol] + H+ [cytosol]. L-alanine transport in via proton symport (periplasm), encoded by ECDH1ME8569_4065.
- L-Alanine [periplasm] + Sodium [periplasm] => L-Alanine [cytosol] + Sodium [cytosol]. L-alanine transport in via sodium symport (periplasm), encoded by ECDH1ME8569_0007.
- Allantoin [periplasm] + H+ [periplasm] <=> Allantoin [cytosol] + H+ [cytosol]. allantoin transport in via proton symport (periplasm), encoded by ECDH1ME8569_0495.
- D-Allose [periplasm] + ATP [cytosol] + H2O [cytosol] => ADP [cytosol] + D-Allose [cytosol] + H+ [cytosol] + Phosphate [cytosol]. D-allose transport via ABC system (periplasm), encoded by ECDH1ME8569_3946 and ECDH1ME8569_3947 and ECDH1ME8569_3945.
- Aerobactin [periplasm] + ATP [cytosol] + H2O [cytosol] => ADP [cytosol] + Aerobactin [cytosol] + H+ [cytosol] + Phosphate [cytosol]. aerobactin transport via ABC system (periplasm), encoded by ECDH1ME8569_0147 and ECDH1ME8569_0145 and ECDH1ME8569_0146.
- Arbutin [periplasm] + Phosphoenolpyruvate [cytosol] => Arbutin 6-phosphate [cytosol] + Pyruvate [cytosol]. arbutin transport via PEP:Pyr PTS (periplasm), encoded by (ECDH1ME8569_3610 and ECDH1ME8569_2349 and ECDH1ME8569_2350) or (ECDH1ME8569_2625 and ECDH1ME8569_2349 and ECDH1ME8569_2350).
- L-Ascorbate [periplasm] + Phosphoenolpyruvate [cytosol] => L-ascorbate-6-phosphate [cytosol] + Pyruvate [cytosol]. L-ascorbate transport via PEP:Pyr PTS (periplasm), encoded by ECDH1ME8569_2349 and ECDH1ME8569_2350 and ECDH1ME8569_4052 and ECDH1ME8569_4051 and ECDH1ME8569_4050.
- L-Asparagine [periplasm] + ATP [cytosol] + H2O [cytosol] => ADP [cytosol] + L-Asparagine [cytosol] + H+ [cytosol] + Phosphate [cytosol]. L-asparagine transport via ABC system (periplasm), no gene assigned.
- L-Asparagine [periplasm] + H+ [periplasm] <=> L-Asparagine [cytosol] + H+ [cytosol]. L-asparagine reversible transport via proton symport (periplasm), encoded by ECDH1ME8569_1396.
- arsenite [cytosol] + ATP [cytosol] + H2O [cytosol] => ADP [cytosol] + arsenite [periplasm] + H+ [cytosol] + Phosphate [cytosol]. arsenite efflux via ATP hydrolysis (periplasm) (EC 3.6.3.16), encoded by ECDH1ME8569_3381.
- L-Aspartate [periplasm] + ATP [cytosol] + H2O [cytosol] => ADP [cytosol] + L-Aspartate [cytosol] + H+ [cytosol] + Phosphate [cytosol]. L-aspartate transport via ABC system (periplasm) (EC 3.6.3.21), encoded by ECDH1ME8569_0624 and ECDH1ME8569_0623 and ECDH1ME8569_0622 and ECDH1ME8569_0621.
- L-Aspartate [periplasm] + 2 H+ [periplasm] => L-Aspartate [cytosol] + 2 H+ [cytosol]. Aspartate transport via proton symport (2 H) (periplasm), encoded by ECDH1ME8569_3407.
- L-Aspartate [periplasm] + 3 H+ [periplasm] => L-Aspartate [cytosol] + 3 H+ [cytosol]. L-asparate transport via proton symport (3 H) (periplasm), encoded by ECDH1ME8569_3996 or ECDH1ME8569_3982.
- L-Aspartate [periplasm] + H+ [periplasm] => L-Aspartate [cytosol] + H+ [cytosol]. L-aspartate transport in via proton symport (periplasm), encoded by ECDH1ME8569_3935.
- beta-Alanine [periplasm] + H+ [periplasm] => beta-Alanine [cytosol] + H+ [cytosol]. beta-alanine transport in via proton symport (periplasm), encoded by ECDH1ME8569_4065.
- Biotin [periplasm] + H+ [periplasm] => Biotin [cytosol] + H+ [cytosol]. Biotin transport via proton symport (periplasm), no gene assigned.
- ATP [cytosol] + butanesulfonate [periplasm] + H2O [cytosol] => ADP [cytosol] + butanesulfonate [cytosol] + H+ [cytosol] + Phosphate [cytosol]. butanesulfonate transport via ABC system (periplasm), encoded by (ECDH1ME8569_0887 and ECDH1ME8569_0884 and ECDH1ME8569_0885) or (ECDH1ME8569_0352 and ECDH1ME8569_0353 and ECDH1ME8569_0354).
- Butyrate (n-C4:0) [periplasm] + H+ [periplasm] <=> Butyrate (n-C4:0) [cytosol] + H+ [cytosol]. Butyrate transport via proton symport, reversible (periplasm), encoded by ECDH1ME8569_2158.
- ATP [cytosol] + Cobinamide [periplasm] + H2O [cytosol] => ADP [cytosol] + Cobinamide [cytosol] + H+ [cytosol] + Phosphate [cytosol]. Cobinamide transport via ABC system (uptake, periplasm) (EC 3.6.3.33), encoded by ECDH1ME8569_1655 and ECDH1ME8569_1653 and ECDH1ME8569_0152.
- ATP [cytosol] + Cob(I)alamin [periplasm] + H2O [cytosol] => ADP [cytosol] + Cob(I)alamin [cytosol] + H+ [cytosol] + Phosphate [cytosol]. Cob(1)alamin transport via ABC system (periplasm) (EC 3.6.3.33), encoded by ECDH1ME8569_1655 and ECDH1ME8569_1653 and ECDH1ME8569_0152.
- ATP [cytosol] + Cys-Gly [periplasm] + H2O [cytosol] => ADP [cytosol] + Cys-Gly [cytosol] + H+ [cytosol] + Phosphate [cytosol]. L-Cysteinylglycine (Cys-Gly) transport via ABC system (periplasm), encoded by ECDH1ME8569_3424 and ECDH1ME8569_3423 and ECDH1ME8569_3422 and ECDH1ME8569_3421 and ECDH1ME8569_3420.
- ATP [cytosol] + Choline [periplasm] + H2O [cytosol] => ADP [cytosol] + Choline [cytosol] + H+ [cytosol] + Phosphate [cytosol]. choline transport via ABC system (periplasm), encoded by ECDH1ME8569_2064 and ECDH1ME8569_2065 and ECDH1ME8569_2066 and ECDH1ME8569_2067.
- Choline [periplasm] + H+ [periplasm] => Choline [cytosol] + H+ [cytosol]. choline transport via proton symport (periplasm), encoded by ECDH1ME8569_0302 or ECDH1ME8569_1745.
- N,N'-diacetylchitobiose [periplasm] + Phosphoenolpyruvate [cytosol] => diacetylchitobiose-6-phosphate [cytosol] + Pyruvate [cytosol]. chitobiose transport via PEP:Pyr PTS (periplasm), encoded by ECDH1ME8569_2350.
- CO2 [periplasm] <=> CO2 [cytosol]. CO2 transporter via diffusion (periplasm), spontaneous (no gene).
- ATP [cytosol] + coprogen [periplasm] + H2O [cytosol] => ADP [cytosol] + coprogen [cytosol] + H+ [cytosol] + Phosphate [cytosol]. coprogen transport via ABC system (periplasm), encoded by ECDH1ME8569_0147 and ECDH1ME8569_0145 and ECDH1ME8569_0146.
- ATP [cytosol] + L-Carnitine [periplasm] + H2O [cytosol] => ADP [cytosol] + L-Carnitine [cytosol] + H+ [cytosol] + Phosphate [cytosol]. L-carnitine transport via ABC system (periplasm), encoded by ECDH1ME8569_2593 and ECDH1ME8569_2594 and ECDH1ME8569_2595.
- L-Carnitine [periplasm] + H+ [periplasm] <=> L-Carnitine [cytosol] + H+ [cytosol]. L-carnitine outward transport (H+ antiport), encoded by ECDH1ME8569_3970.
- L-Carnitine [periplasm] + gamma-butyrobetaine [cytosol] => L-Carnitine [cytosol] + gamma-butyrobetaine [periplasm]. Carnitine/butyrobetaine antiporter (periplasm), encoded by ECDH1ME8569_0039.
- Cytosine [periplasm] + H+ [periplasm] => Cytosine [cytosol] + H+ [cytosol]. cytosine transport in via proton symport (periplasm), encoded by ECDH1ME8569_0323.
- ATP [cytosol] + crotonobetaine [periplasm] + H2O [cytosol] => ADP [cytosol] + crotonobetaine [cytosol] + H+ [cytosol] + Phosphate [cytosol]. crotonobetaine transport via ABC system (periplasm), encoded by ECDH1ME8569_2593 and ECDH1ME8569_2594 and ECDH1ME8569_2595.
- crotonobetaine [periplasm] + H+ [periplasm] <=> crotonobetaine [cytosol] + H+ [cytosol]. cronobetaine outward transport (H+ antiport), encoded by ECDH1ME8569_3970.
- Cyanate [periplasm] + H+ [periplasm] => Cyanate [cytosol] + H+ [cytosol]. Cyanate transport via proton symport (periplasm), encoded by ECDH1ME8569_0328.
- ATP [cytosol] + D-Cysteine [periplasm] + H2O [cytosol] => ADP [cytosol] + D-Cysteine [cytosol] + H+ [cytosol] + Phosphate [cytosol]. D-cysteine uptake via ABC system (periplasm), no gene assigned.
- Cytidine [periplasm] + H+ [periplasm] => Cytidine [cytosol] + H+ [cytosol]. cytidine transport in via proton symport (periplasm), encoded by ECDH1ME8569_2331 or ECDH1ME8569_2864.
- Deoxyadenosine [periplasm] + H+ [periplasm] => Deoxyadenosine [cytosol] + H+ [cytosol]. deoxyadenosine transport in via proton symport (periplasm), encoded by ECDH1ME8569_2864 or ECDH1ME8569_2331.
- D-Alanine [periplasm] + H+ [periplasm] => D-Alanine [cytosol] + H+ [cytosol]. D-alanine transport in via proton symport (periplasm), encoded by ECDH1ME8569_4065.
- meso-2,6-Diaminoheptanedioate [periplasm] + ATP [cytosol] + H2O [cytosol] => meso-2,6-Diaminoheptanedioate [cytosol] + ADP [cytosol] + H+ [cytosol] + Phosphate [cytosol]. M-diaminopimelic acid ABC transport (periplasm), no gene assigned.
- Deoxycytidine [periplasm] + H+ [periplasm] => Deoxycytidine [cytosol] + H+ [cytosol]. deoxycytidine transport in via proton symport (periplasm), encoded by ECDH1ME8569_2331 or ECDH1ME8569_2864.
- 2-Dehydro-3-deoxy-D-gluconate [periplasm] + H+ [periplasm] <=> 2-Dehydro-3-deoxy-D-gluconate [cytosol] + H+ [cytosol]. 2-dehydro-3-deoxy-D-gluconate transport via proton symport, reversible (periplasm), encoded by ECDH1ME8569_3779.
- Deoxyguanosine [periplasm] + H+ [periplasm] => Deoxyguanosine [cytosol] + H+ [cytosol]. deoxyguanosine transport in via proton symport (periplasm), encoded by ECDH1ME8569_2864.
- Dihydroxyacetone [periplasm] <=> Dihydroxyacetone [cytosol]. Dihydroxyacetone transport via facilitated diffusion (periplasm), no gene assigned.
- Deoxyinosine [periplasm] + H+ [periplasm] => Deoxyinosine [cytosol] + H+ [cytosol]. deoxyinosine transport in via proton symport (periplasm), encoded by ECDH1ME8569_2864.
- Dimethyl sulfoxide [periplasm] <=> Dimethyl sulfoxide [cytosol]. Dimethyl sulfoxide transport via diffusion (periplasm), spontaneous (no gene).
- H+ [periplasm] + D-Serine [periplasm] => H+ [cytosol] + D-Serine [cytosol]. D-serine transport in via proton symport (periplasm), encoded by ECDH1ME8569_4065.
- Deoxyuridine [periplasm] + H+ [periplasm] => Deoxyuridine [cytosol] + H+ [cytosol]. deoxyuridine transport in via proton symport (periplasm), encoded by ECDH1ME8569_2864 or ECDH1ME8569_2331.
- Ethanolamine [periplasm] + H+ [periplasm] => Ethanolamine [cytosol] + H+ [cytosol]. ethanolamine transport in via proton symport, no gene assigned.
- ATP [cytosol] + ethanesulfonate [periplasm] + H2O [cytosol] => ADP [cytosol] + ethanesulfonate [cytosol] + H+ [cytosol] + Phosphate [cytosol]. ethanesulfonate transport via ABC system (periplasm), encoded by ECDH1ME8569_0887 and ECDH1ME8569_0884 and ECDH1ME8569_0885.
- Ethanol [periplasm] <=> Ethanol [cytosol]. ethanol reversible transport via diffusion (periplasm), spontaneous (no gene).
- D-Fructose 6-phosphate [periplasm] + 2 Phosphate [cytosol] => D-Fructose 6-phosphate [cytosol] + 2 Phosphate [periplasm]. Fructose-6-phosphate transport via phosphate antiport (periplasm), encoded by ECDH1ME8569_3551.
- Formaldehyde [periplasm] <=> Formaldehyde [cytosol]. formaldehyde transport via diffusion (periplasm), spontaneous (no gene).
- Enterochelin [cytosol] + H+ [periplasm] => Enterochelin [periplasm] + H+ [cytosol]. enterochelin transport (secretion), encoded by ECDH1ME8569_0561.
- fructoselysine [periplasm] + H+ [periplasm] => fructoselysine [cytosol] + H+ [cytosol]. Fructoselysine transport via proton symport (periplasm), encoded by ECDH1ME8569_3250.
- D-Fructuronate [periplasm] + H+ [periplasm] <=> D-Fructuronate [cytosol] + H+ [cytosol]. D-fructuronate transport via proton symport, reversible (periplasm), encoded by ECDH1ME8569_4179.
- D-Fructose [periplasm] + Phosphoenolpyruvate [cytosol] => D-Fructose 6-phosphate [cytosol] + Pyruvate [cytosol]. Fructose transport via PEP:Pyr PTS (f6p generating) (periplasm), encoded by ECDH1ME8569_1762 and ECDH1ME8569_1763 and ECDH1ME8569_1764 and ECDH1ME8569_2349 and ECDH1ME8569_2350.
- D-Fructose [periplasm] + Phosphoenolpyruvate [cytosol] => D-Fructose 1-phosphate [cytosol] + Pyruvate [cytosol]. D-fructose transport via PEP:Pyr PTS (periplasm), encoded by ECDH1ME8569_2103 and ECDH1ME8569_2105 and ECDH1ME8569_2349 and ECDH1ME8569_2350.
- L-Fucose [periplasm] + H+ [periplasm] <=> L-Fucose [cytosol] + H+ [cytosol]. L-fucose transport via proton symport (periplasm), encoded by ECDH1ME8569_2711.
- Fumarate [periplasm] + 2 H+ [periplasm] => Fumarate [cytosol] + 2 H+ [cytosol]. Fumarate transport via proton symport (2 H) (periplasm), encoded by ECDH1ME8569_3407.
- Fumarate [periplasm] + 3 H+ [periplasm] => Fumarate [cytosol] + 3 H+ [cytosol]. Fumarate transport via proton symport (3 H) (periplasm), encoded by ECDH1ME8569_3996 or ECDH1ME8569_3982 or ECDH1ME8569_o0007.
- ATP [cytosol] + sn-Glycero-3-phosphocholine [periplasm] + H2O [cytosol] => ADP [cytosol] + sn-Glycero-3-phosphocholine [cytosol] + H+ [cytosol] + Phosphate [cytosol]. sn-glycerol-3-phosphocholine transport via ABC system (periplasm), encoded by ECDH1ME8569_3329 and ECDH1ME8569_3330 and ECDH1ME8569_3327 and ECDH1ME8569_3328.
- ATP [cytosol] + sn-Glycero-3-phosphoethanolamine [periplasm] + H2O [cytosol] => ADP [cytosol] + sn-Glycero-3-phosphoethanolamine [cytosol] + H+ [cytosol] + Phosphate [cytosol]. sn-glycerol-3-phosphoethanolamine transport via ABC system (periplasm), encoded by ECDH1ME8569_3329 and ECDH1ME8569_3330 and ECDH1ME8569_3327 and ECDH1ME8569_3328.
- ATP [cytosol] + Glycerophosphoglycerol [periplasm] + H2O [cytosol] => ADP [cytosol] + Glycerophosphoglycerol [cytosol] + H+ [cytosol] + Phosphate [cytosol]. sn-glycerol-3-phosphoglycerol transport via ABC system (periplasm), encoded by ECDH1ME8569_3329 and ECDH1ME8569_3330 and ECDH1ME8569_3327 and ECDH1ME8569_3328.
- ATP [cytosol] + sn-Glycero-3-phospho-1-inositol [periplasm] + H2O [cytosol] => ADP [cytosol] + sn-Glycero-3-phospho-1-inositol [cytosol] + H+ [cytosol] + Phosphate [cytosol]. sn-glycerol-3-phosphoethanolamine transport via ABC system (periplasm), encoded by ECDH1ME8569_3329 and ECDH1ME8569_3330 and ECDH1ME8569_3327 and ECDH1ME8569_3328.
- ATP [cytosol] + Glycerophosphoserine [periplasm] + H2O [cytosol] => ADP [cytosol] + Glycerophosphoserine [cytosol] + H+ [cytosol] + Phosphate [cytosol]. sn-glycerol-3-phosphoserine transport via ABC system (periplasm), encoded by ECDH1ME8569_3329 and ECDH1ME8569_3330 and ECDH1ME8569_3327 and ECDH1ME8569_3328.
- D-Glucose 6-phosphate [periplasm] + 2 Phosphate [cytosol] => D-Glucose 6-phosphate [cytosol] + 2 Phosphate [periplasm]. Glucose-6-phosphate transport via phosphate antiport (periplasm), encoded by ECDH1ME8569_3551.
- L-Galactonate [periplasm] + H+ [periplasm] => L-Galactonate [cytosol] + H+ [cytosol]. L-galactonate transport via proton symport (periplasm), encoded by ECDH1ME8569_4213.
- D-Galactonate [periplasm] + H+ [periplasm] => D-Galactonate [cytosol] + H+ [cytosol]. D-galactonate transport via proton symport (periplasm), encoded by ECDH1ME8569_3578.
- D-Galactarate [periplasm] + H+ [periplasm] <=> D-Galactarate [cytosol] + H+ [cytosol]. D-galactarte transport via proton symport, reversible (periplasm), encoded by ECDH1ME8569_2699 or ECDH1ME8569_3018.
- Galactitol [periplasm] + Phosphoenolpyruvate [cytosol] => Galactitol 1-phosphate [cytosol] + Pyruvate [cytosol]. Galactitol transport via PEP:Pyr PTS (periplasm), encoded by ECDH1ME8569_2028 and ECDH1ME8569_o0043 and ECDH1ME8569_2026 and ECDH1ME8569_2349 and ECDH1ME8569_2350.
- D-Galacturonate [periplasm] + H+ [periplasm] <=> D-Galacturonate [cytosol] + H+ [cytosol]. D-galacturonate transport via proton symport, reversible (periplasm), encoded by ECDH1ME8569_2988.
- ATP [cytosol] + D-Galactose [periplasm] + H2O [cytosol] => ADP [cytosol] + D-Galactose [cytosol] + H+ [cytosol] + Phosphate [cytosol]. D-galactose transport via ABC system (periplasm) (EC 3.6.3.17), encoded by (ECDH1ME8569_2085 and ECDH1ME8569_2086 and ECDH1ME8569_2084) or (ECDH1ME8569_4087 and ECDH1ME8569_4084 and ECDH1ME8569_4085 and ECDH1ME8569_4086).
- D-Galactose [periplasm] + H+ [periplasm] => D-Galactose [cytosol] + H+ [cytosol]. D-galactose transport in via proton symport (periplasm), encoded by ECDH1ME8569_2843.
- D-Glucosamine 6-phosphate [periplasm] + 2 Phosphate [cytosol] => D-Glucosamine 6-phosphate [cytosol] + 2 Phosphate [periplasm]. D-Glucosamine 6-phosphate transport via phosphate antiport (periplasm), encoded by ECDH1ME8569_3551.
- D-Glucosamine [periplasm] + Phosphoenolpyruvate [cytosol] => D-Glucosamine 6-phosphate [cytosol] + Pyruvate [cytosol]. D-glucosamine transport via PEP:Pyr PTS (periplasm), encoded by ECDH1ME8569_1762 and ECDH1ME8569_1763 and ECDH1ME8569_1764 and ECDH1ME8569_2349 and ECDH1ME8569_2350.
- D-Gluconate [periplasm] + H+ [periplasm] <=> D-Gluconate [cytosol] + H+ [cytosol]. D-gluconate transport via proton symport, reversible (periplasm), encoded by ECDH1ME8569_4179 or ECDH1ME8569_3313 or ECDH1ME8569_3294 or ECDH1ME8569_4119.
- D-Glucarate [periplasm] + H+ [periplasm] <=> D-Glucarate [cytosol] + H+ [cytosol]. D-glucarate transport via proton symport, reversible (periplasm), encoded by ECDH1ME8569_3018 or ECDH1ME8569_2699.
- D-Glucuronate [periplasm] + H+ [periplasm] <=> D-Glucuronate [cytosol] + H+ [cytosol]. D-glucuronate transport via proton symport, reversible (periplasm), encoded by ECDH1ME8569_3779 or ECDH1ME8569_2988.
- ATP [cytosol] + D-Glucose [periplasm] + H2O [cytosol] => ADP [cytosol] + D-Glucose [cytosol] + H+ [cytosol] + Phosphate [cytosol]. D-glucose transport via ABC system (periplasm) (EC 3.6.3.17), encoded by ECDH1ME8569_2085 and ECDH1ME8569_2086 and ECDH1ME8569_2084.
- D-Glucose [periplasm] + Phosphoenolpyruvate [cytosol] => D-Glucose 6-phosphate [cytosol] + Pyruvate [cytosol]. D-glucose transport via PEP:Pyr PTS (periplasm), encoded by (ECDH1ME8569_2351 and ECDH1ME8569_1564 and ECDH1ME8569_2349 and ECDH1ME8569_2350) or (ECDH1ME8569_2351 and ECDH1ME8569_1036 and ECDH1ME8569_2349 and ECDH1ME8569_2350) or (ECDH1ME8569_1762 and ECDH1ME8569_1763 and ECDH1ME8569_1764 and ECDH1ME8569_2349 and ECDH1ME8569_2350).
- D-Glucose [periplasm] + H+ [periplasm] => D-Glucose [cytosol] + H+ [cytosol]. D-glucose transport in via proton symport (periplasm), encoded by ECDH1ME8569_2843.
- ATP [cytosol] + L-Glutamine [periplasm] + H2O [cytosol] => ADP [cytosol] + L-Glutamine [cytosol] + H+ [cytosol] + Phosphate [cytosol]. L-glutamine transport via ABC system (periplasm) (EC 3.6.3.21), encoded by ECDH1ME8569_0764 and ECDH1ME8569_0763 and ECDH1ME8569_0762.
- ATP [cytosol] + L-Glutamate [periplasm] + H2O [cytosol] => ADP [cytosol] + L-Glutamate [cytosol] + H+ [cytosol] + Phosphate [cytosol]. L-glutamate transport via ABC system (periplasm) (EC 3.6.3.21), encoded by ECDH1ME8569_0624 and ECDH1ME8569_0623 and ECDH1ME8569_0622 and ECDH1ME8569_0621.
- 4-Aminobutanoate [cytosol] + L-Glutamate [periplasm] <=> 4-Aminobutanoate [periplasm] + L-Glutamate [cytosol]. 4-aminobutyrate/glutamate antiport (periplasm), encoded by ECDH1ME8569_1435.
- 4-Aminobutanoate [periplasm] + H+ [periplasm] => 4-Aminobutanoate [cytosol] + H+ [cytosol]. 4-aminobutyrate transport in via proton symport (periplasm), encoded by ECDH1ME8569_2579.
- L-Glutamate [periplasm] + H+ [periplasm] <=> L-Glutamate [cytosol] + H+ [cytosol]. L-glutamate transport via proton symport, reversible (periplasm), encoded by ECDH1ME8569_3935.
- L-Glutamate [periplasm] + Sodium [periplasm] => L-Glutamate [cytosol] + Sodium [cytosol]. Na+/glutamate symport (periplasm), encoded by ECDH1ME8569_3538.
- D-Glyceraldehyde [periplasm] <=> D-Glyceraldehyde [cytosol]. Glyceraldehyde facilitated diffusion (periplasm), encoded by ECDH1ME8569_3796.
- ATP [cytosol] + Glycine betaine [periplasm] + H2O [cytosol] => ADP [cytosol] + Glycine betaine [cytosol] + H+ [cytosol] + Phosphate [cytosol]. Glycine betaine transport via ABC system (periplasm), encoded by ECDH1ME8569_2064 and ECDH1ME8569_2065 and ECDH1ME8569_2066 and ECDH1ME8569_2067.
- Glycine betaine [periplasm] + H+ [periplasm] => Glycine betaine [cytosol] + H+ [cytosol]. Glycine betaine transport via proton symport (periplasm), encoded by ECDH1ME8569_1745 or ECDH1ME8569_3970.
- ATP [cytosol] + Glycerol 2-phosphate [periplasm] + H2O [cytosol] => ADP [cytosol] + Glycerol 2-phosphate [cytosol] + H+ [cytosol] + Phosphate [cytosol]. sn-Glycerol 2-phosphate transport via ABC system (periplasm), encoded by ECDH1ME8569_3329 and ECDH1ME8569_3330 and ECDH1ME8569_3327 and ECDH1ME8569_3328.
- ATP [cytosol] + Glycerol 3-phosphate [periplasm] + H2O [cytosol] => ADP [cytosol] + Glycerol 3-phosphate [cytosol] + H+ [cytosol] + Phosphate [cytosol]. sn-Glycerol 3-phosphate transport via ABC system (periplasm) (EC 3.6.3.20), encoded by ECDH1ME8569_3329 and ECDH1ME8569_3330 and ECDH1ME8569_3327 and ECDH1ME8569_3328.
- Glycerol 3-phosphate [periplasm] + Phosphate [cytosol] => Glycerol 3-phosphate [cytosol] + Phosphate [periplasm]. Glycerol-3-phosphate : phosphate antiporter (periplasm), encoded by ECDH1ME8569_2175.
- (R)-Glycerate [periplasm] + H+ [periplasm] <=> (R)-Glycerate [cytosol] + H+ [cytosol]. D-glycerate transport via proton symport, reversible (periplasm), encoded by ECDH1ME8569_2699 or ECDH1ME8569_3018.
- Glycolate [periplasm] + H+ [periplasm] <=> Glycolate [cytosol] + H+ [cytosol]. glycolate transport via proton symport, reversible (periplasm), encoded by ECDH1ME8569_3488 or ECDH1ME8569_2874.
- Glycolate [periplasm] + Sodium [periplasm] => Glycolate [cytosol] + Sodium [cytosol]. glycolate transport via sodium symport (periplasm), encoded by ECDH1ME8569_3925.
- Glycerol [cytosol] <=> Glycerol [periplasm]. glycerol transport via channel (periplasm), encoded by ECDH1ME8569_3796 (can also be spontaneous).
- Glycine [periplasm] + H+ [periplasm] => Glycine [cytosol] + H+ [cytosol]. glycine transport in via proton symport (periplasm), encoded by ECDH1ME8569_4065 or ECDH1ME8569_1745.
- Glycine [periplasm] + Sodium [periplasm] => Glycine [cytosol] + Sodium [cytosol]. glycine transport in via sodium symport (periplasm), encoded by ECDH1ME8569_0007.
- Guanosine [periplasm] + H+ [periplasm] => Guanosine [cytosol] + H+ [cytosol]. guanosine transport in via proton symport (periplasm), encoded by ECDH1ME8569_2864.
- Guanine [periplasm] + H+ [periplasm] => Guanine [cytosol] + H+ [cytosol]. guanine transport in via proton symport (periplasm), encoded by ECDH1ME8569_3539.
- Guanine [periplasm] <=> Guanine [cytosol]. Guanine transport via diffusion (periplasm), no gene assigned.
- H2O [periplasm] <=> H2O [cytosol]. H2O transport via diffusion (periplasm), encoded by ECDH1ME8569_0827 (can also be spontaneous).
- Hydrogen sulfide [cytosol] => Hydrogen sulfide [periplasm]. h2s transport (periplasm), spontaneous (no gene).
- H2 [periplasm] <=> H2 [cytosol]. hydrogen transport diffusion (periplasm), spontaneous (no gene).
- 3-hydroxycinnamic acid [periplasm] + H+ [periplasm] <=> 3-hydroxycinnamic acid [cytosol] + H+ [cytosol]. 3-hydroxycinnamic acid transport via proton symport, reversible (periplasm), encoded by ECDH1ME8569_0340.
- H+ [periplasm] + Hexanoate (n-C6:0) [periplasm] <=> H+ [cytosol] + Hexanoate (n-C6:0) [cytosol]. hexanoate transport via proton symport, reversible (periplasm), encoded by ECDH1ME8569_2158.
- ATP [cytosol] + H2O [cytosol] + L-Histidine [periplasm] => ADP [cytosol] + H+ [cytosol] + L-Histidine [cytosol] + Phosphate [cytosol]. L-histidine transport via ABC system (periplasm) (EC 3.6.3.21), encoded by ECDH1ME8569_2247 and ECDH1ME8569_2245 and ECDH1ME8569_2244 and ECDH1ME8569_2246.
- H+ [periplasm] + L-Histidine [periplasm] <=> H+ [cytosol] + L-Histidine [cytosol]. L-histidine reversible transport via proton symport (periplasm), encoded by ECDH1ME8569_0106.
- H+ [periplasm] + L-Homoserine [cytosol] => H+ [cytosol] + L-Homoserine [periplasm]. L-homoserineserine efflux via proton symport, encoded by ECDH1ME8569_0766 or ECDH1ME8569_3703.
- 3-(3-hydroxy-phenyl)propionate [periplasm] + H+ [periplasm] <=> 3-(3-hydroxy-phenyl)propionate [cytosol] + H+ [cytosol]. 3-(3-hydroxyphenyl)propionate transport via proton symport, reversible (periplasm), encoded by ECDH1ME8569_0340.
- Hypoxanthine [periplasm] <=> Hypoxanthine [cytosol]. Hypoxanthine transport (periplasm), no gene assigned.
- H+ [periplasm] + L-Idonate [periplasm] <=> H+ [cytosol] + L-Idonate [cytosol]. L-idonate transport via proton symport, reversible (periplasm) (EC 3.6.3), encoded by ECDH1ME8569_4119.
- ATP [cytosol] + H2O [cytosol] + L-Isoleucine [periplasm] => ADP [cytosol] + H+ [cytosol] + L-Isoleucine [cytosol] + Phosphate [cytosol]. L-isoleucine transport via ABC system (periplasm), encoded by ECDH1ME8569_3331 and ECDH1ME8569_3332 and ECDH1ME8569_3334 and ECDH1ME8569_3337 and ECDH1ME8569_3333.
- H+ [periplasm] + L-Isoleucine [periplasm] <=> H+ [cytosol] + L-Isoleucine [cytosol]. L-isoleucine reversible transport via proton symport (periplasm), encoded by ECDH1ME8569_0386.
- myo-Inositol [periplasm] + Sodium [periplasm] => myo-Inositol [cytosol] + Sodium [cytosol]. Na+/myo-inositol symporter (periplasm), encoded by ECDH1ME8569_3565.
- H+ [periplasm] + Inosine [periplasm] => H+ [cytosol] + Inosine [cytosol]. inosine transport in via proton symport (periplasm), encoded by ECDH1ME8569_2864.
- ATP [cytosol] + H2O [cytosol] + Isethionic acid [periplasm] => ADP [cytosol] + H+ [cytosol] + Isethionic acid [cytosol] + Phosphate [cytosol]. isethionate transport via ABC system (periplasm), encoded by (ECDH1ME8569_0352 and ECDH1ME8569_0353 and ECDH1ME8569_0354) or (ECDH1ME8569_0887 and ECDH1ME8569_0884 and ECDH1ME8569_0885).
- ATP [cytosol] + H2O [cytosol] + KDO(2)-lipid IV(A) [cytosol] => ADP [cytosol] + H+ [cytosol] + KDO(2)-lipid IV(A) [periplasm] + Phosphate [cytosol]. KDO(2)-lipid IV A transport via ABC system (periplasm), encoded by ECDH1ME8569_0865.